Nitrogen metabolism in an organism or community that the file does not name
Subsystem of SRR9274816.asm1 (Gibbons-Lab/2021_microbiome_course_data), a genome-scale metabolic model of an organism or community that the file does not name. It holds 6 reactions and 5 genes.
The model file names no subsystems; reactions are grouped by the subsystem or pathway that their identifiers have in BiGG, VMH, KEGG or MetaCyc, so a group may be only a fragment of its pathway.

1. Allantoinase, EC 3.5.2.5
   Allantoin + H2O -> Allantoate + H+  (cytosol)
   Genes: k141_46_112 or k141_9_60

2. Carboxylic acid dissociation
   CO2 + H2O <-> Carbonic acid  (cytosol)
   Genes: k141_48_31

3. Nitrite Reductase (Ubiquinole-8, periplasm)
   2 H+ [periplasm] + Nitrite [periplasm] + 3 Ubiquinol-8 [cytosol] -> 2 H2O [periplasm] + Ammonium [periplasm] + 3 Ubiquinone-8 [cytosol]

4. Ureidoglycolate hydrolase, EC 3.5.1.116, 3.5.3.19
   H2O + 2 H+ + (-)-Ureidoglycolate -> CO2 + Glyoxylate + 2 Ammonium  (cytosol)

5. Glutamate dehydrogenase (NAD), EC 1.4.1.2, 1.4.1.3, 1.4.1.4
   L-Glutamate + H2O + NAD+ <-> 2-Oxoglutarate + 2 H+ + NADH + Ammonia  (cytosol)
   Genes: k141_48_27

6. L-glutamate ferredoxin oxidoreductase, EC 1.4.7.1
   2-Oxoglutarate + 2 Reduced ferredoxin + L-Glutamine + 2 H+ -> 2 Oxidized ferredoxin + 2 L-Glutamate  (cytosol)
   Genes: k141_46_99

Genes: k141_46_112, k141_9_60, k141_48_27, k141_46_99, k141_48_31